One subsystem of Path2Models BMID000000142686, a genome-scale metabolic model of Chlamydia trachomatis L2b/Ams5: 1 reaction and 1 gene.
The model assigns no subsystems; reactions are grouped by the KEGG pathway of their KEGG reaction, so a group may be only a fragment of its pathway. Arrows are two-way because the pipeline did not curate directions.

- 2-oxoglutarate + L-phenylalanine <=> keto-phenylpyruvate + L-glutamate in the intracellular. L-Phenylalanine:2-oxoglutarate aminotransferase (EC 2.6.1.1, 2.6.1.24, 2.6.1.42, 2.6.1.5, 2.6.1.57, 2.6.1.58, 2.6.1.60, 2.6.1.7, 2.6.1.9), encoded by MetaCyc_GJU4_672_MONOMER. KEGG R00694.

Subsystem: Tropane, piperidine and pyridine alkaloid biosynthesis